Model Exported from COBRA Toolbox (duartetorreserick/Genome-scale_metabolic_reconstruction): L-methionine biosynthesis I
Organism: an organism or community that the file does not name
3 reactions and 2 genes.
The model file names no subsystems; reactions are grouped by the subsystem or pathway that their identifiers have in BiGG, VMH, KEGG or MetaCyc, so a group may be only a fragment of its pathway.

1. RXN-15131
   L-cystathionine → 2-aminoprop-2-enoate + L-homocysteine  (cytosol)

2. RXN-15124
   2-aminoprop-2-enoate → 2-iminopropanoate  (cytosol)

3. RXN-15127, EC 3.5.99.10
   H2O + 2-iminopropanoate → pyruvate + ammonium  (cytosol)
   Genes: G_PHVUL.008G266800 [PHVUL.008G266800] or G_PHVUL.006G043400 [PHVUL.006G043400]